# Caprolactam degradation - Rhodopseudomonas sp. P2A-2r
KEGG pathway rhor00930
Organism: Rhodopseudomonas sp. P2A-2r (Prokaryotes > Bacteria > Alphaproteobacteria > Rhodopseudomonas)
Genes are placed on KEGG's reference pathway by orthology. The organism may not use every step.
Only part of this genome's gene assignments is listed here.
Class: Metabolism > Xenobiotics biodegradation and metabolism

Reactions
- epsilon-Caprolactone => 6-Hydroxyhexanoic acid. epsilon-Caprolactone + H2O <=> 6-Hydroxyhexanoic acid (R03751, EC 3.1.1.17). Catalysed by gluconolactonase: ONR75_11790, ONR75_23085, ONR75_28165.
- 5-Carboxy-2-pentenoyl-CoA => (3S)-3-Hydroxyadipyl-CoA. 5-Carboxy-2-pentenoyl-CoA + H2O <=> (3S)-3-Hydroxyadipyl-CoA (R06942, EC 4.2.1.17). Catalysed by 3-hydroxyacyl-CoA dehydrogenase / enoyl-CoA hydratase / 3-hydroxybutyryl-CoA epimerase: ONR75_23800, ONR75_29700, ONR75_31640.
- (3S)-3-Hydroxyadipyl-CoA => 3-Oxoadipyl-CoA. (3S)-3-Hydroxyadipyl-CoA + NAD+ <=> 3-Oxoadipyl-CoA + NADH + H+ (R06941, EC 1.1.1.35). Catalysed by 3-hydroxyacyl-CoA dehydrogenase / enoyl-CoA hydratase / 3-hydroxybutyryl-CoA epimerase: ONR75_23800, ONR75_29700, ONR75_31640.
- Cyclohexyl isocyanide => N-Cyclohexylformamide. N-Cyclohexylformamide <=> Cyclohexyl isocyanide + H2O (R05771, EC 4.2.1.103). Catalysed by cyclohexyl-isocyanide hydratase: ONR75_16485.
